A KEGG organism pathway
Organism: Paucimonas lemoignei (Prokaryotes > Bacteria > Betaproteobacteria > Paucimonas) (part 1 of 2)
The steps and any description are KEGG's general ones. This genome's genes are matched to them by orthology.

Reaction sequence 1:
1. beta-D-Glucose 6-phosphate <=> D-Glucono-1,5-lactone 6-phosphate. beta-D-Glucose 6-phosphate + NADP+ <=> D-Glucono-1,5-lactone 6-phosphate + NADPH + H+ (R02736, EC 1.1.1.363, 1.1.1.49). Catalysed by glucose-6-phosphate 1-dehydrogenase: zwf_1 (NCTC10937_01173), zwf_2 (NCTC10937_02556). Alternatively: beta-D-Glucose 6-phosphate + NAD+ <=> D-Glucono-1,5-lactone 6-phosphate + NADH + H+ (R10907, EC 1.1.1.363). Catalysed by glucose-6-phosphate 1-dehydrogenase: zwf_1, zwf_2.
2. D-Glucono-1,5-lactone 6-phosphate <=> 6-Phospho-D-gluconate. D-Glucono-1,5-lactone 6-phosphate + H2O <=> 6-Phospho-D-gluconate (R02035, EC 3.1.1.31). Catalysed by 6-phosphogluconolactonase: pgl_1 (NCTC10937_01174); 6-phosphogluconolactonase: pggL (NCTC10937_01784), pgl_2 (NCTC10937_02790), NCTC10937_03059.
3. 6-Phospho-D-gluconate <=> D-Ribulose 5-phosphate. 6-Phospho-D-gluconate + NADP+ <=> D-Ribulose 5-phosphate + CO2 + NADPH + H+ (R01528, EC 1.1.1.44). Catalysed by 6-phosphogluconate dehydrogenase: yqjI_2 (NCTC10937_02555). Alternatively: 6-Phospho-D-gluconate + NAD+ <=> D-Ribulose 5-phosphate + CO2 + NADH + H+ (R10221, EC 1.1.1.343). Catalysed by 6-phosphogluconate dehydrogenase: yqjI_2.
4. D-Ribulose 5-phosphate <=> D-Xylulose 5-phosphate (R01529, EC 5.1.3.1). Catalysed by ribulose-phosphate 3-epimerase: rpe (NCTC10937_04924).
5. From the product of step 3: D-Ribulose 5-phosphate <=> D-Ribose 5-phosphate. D-Ribose 5-phosphate <=> D-Ribulose 5-phosphate (R01056, EC 5.3.1.6). Catalysed by ribose 5-phosphate isomerase A: rpiA (NCTC10937_00481).
6. D-Ribose 5-phosphate + D-Xylulose 5-phosphate <=> Sedoheptulose 7-phosphate + D-Glyceraldehyde 3-phosphate. Sedoheptulose 7-phosphate + D-Glyceraldehyde 3-phosphate <=> D-Ribose 5-phosphate + D-Xylulose 5-phosphate (R01641, EC 2.2.1.1). Catalysed by transketolase: tktA (NCTC10937_00403), tktB (NCTC10937_03219), dxs_1 (NCTC10937_03220), tkt_1 (NCTC10937_05211).
7. Sedoheptulose 7-phosphate + D-Glyceraldehyde 3-phosphate <=> D-Erythrose 4-phosphate + D-Fructose 6-phosphate (R08575, EC 2.2.1.2). Catalysed by transaldolase: tal (NCTC10937_01976).
8. D-Erythrose 4-phosphate + D-Xylulose 5-phosphate <=> D-Fructose 6-phosphate + D-Glyceraldehyde 3-phosphate. D-Fructose 6-phosphate + D-Glyceraldehyde 3-phosphate <=> D-Erythrose 4-phosphate + D-Xylulose 5-phosphate (R01067, EC 2.2.1.1). Catalysed by transketolase: tktA, tktB, dxs_1, tkt_1.
9. D-Fructose 6-phosphate <=> alpha-D-Glucose 6-phosphate. alpha-D-Glucose 6-phosphate <=> D-Fructose 6-phosphate (R13199, EC 5.3.1.9). Catalysed by glucose-6-phosphate isomerase: pgi (NCTC10937_04501).
10. alpha-D-Glucose 6-phosphate <=> beta-D-Glucose 6-phosphate (R02739, EC 5.1.3.15, 5.3.1.9). Catalysed by glucose-6-phosphate 1-epimerase: yeaD_2 (NCTC10937_05195); glucose-6-phosphate isomerase: pgi.

Reaction sequence 2 (genes listed for only part of it):
1. L-Lysine <=> 5-Aminopentanamide. L-Lysine + Oxygen <=> 5-Aminopentanamide + CO2 + H2O (R00449, EC 1.13.12.2). Catalysed by lysine 2-monooxygenase: NCTC10937_04967.
2. 5-Aminopentanamide <=> 5-Aminopentanoate. 5-Aminopentanamide + H2O <=> 5-Aminopentanoate + Ammonia (R02273, EC 3.5.1.30). Catalysed by 5-aminopentanamidase: ramA_3 (NCTC10937_04968).
3. 5-Aminopentanoate <=> 5-Oxopentanoate. 5-Aminopentanoate + 2-Oxoglutarate <=> 5-Oxopentanoate + L-Glutamate (R02274, EC 2.6.1.48). Catalysed by 5-aminovalerate/4-aminobutyrate aminotransferase: gabT_2 (NCTC10937_05064).
4. 5-Oxopentanoate <=> Glutarate. 5-Oxopentanoate + NAD+ + H2O <=> Glutarate + NADH + H+ (R02401, EC 1.2.1.20). Catalysed by succinate-semialdehyde dehydrogenase / glutarate-semialdehyde dehydrogenase: gabD_1 (NCTC10937_02965), gabD_2 (NCTC10937_05066).
5. Glutarate + 2-Oxoglutarate <=> (S)-2-Hydroxyglutarate + Succinate. Reaction R12216. No gene is listed for this step.
6. (S)-2-Hydroxyglutarate <=> 2-Oxoglutarate. Reaction R12217. No gene is listed for this step.
7. From the product of step 4: Glutarate <=> Glutaryl-CoA. Glutarate + Succinyl-CoA <=> Glutaryl-CoA + Succinate (R13035, EC 2.8.3.-). Catalysed by glutaryl-CoA transferase: frc_3 (NCTC10937_05143).
8. Glutaryl-CoA <=> Crotonoyl-CoA. Glutaryl-CoA + Electron-transferring flavoprotein <=> Crotonoyl-CoA + Reduced electron-transferring flavoprotein + CO2 (R02488, EC 1.3.8.6). Catalysed by glutaryl-CoA dehydrogenase: mmgC1 (NCTC10937_05144).
9. Crotonoyl-CoA <=> (S)-3-Hydroxybutanoyl-CoA. (S)-3-Hydroxybutanoyl-CoA <=> Crotonoyl-CoA + H2O (R03026, EC 4.2.1.17). Catalysed by enoyl-CoA hydratase: echA8_2 (NCTC10937_02799); 3-hydroxyacyl-CoA dehydrogenase / enoyl-CoA hydratase / 3-hydroxybutyryl-CoA epimerase: fadJ (NCTC10937_01854); 3-hydroxyacyl-CoA dehydrogenase / enoyl-CoA hydratase / 3-hydroxybutyryl-CoA epimerase / enoyl-CoA isomerase: fadB (NCTC10937_01944).
10. (S)-3-Hydroxybutanoyl-CoA <=> Acetoacetyl-CoA. (S)-3-Hydroxybutanoyl-CoA + NAD+ <=> Acetoacetyl-CoA + NADH + H+ (R01975, EC 1.1.1.35). Catalysed by 3-hydroxyacyl-CoA dehydrogenase / enoyl-CoA hydratase / 3-hydroxybutyryl-CoA epimerase: fadJ; 3-hydroxyacyl-CoA dehydrogenase / enoyl-CoA hydratase / 3-hydroxybutyryl-CoA epimerase / enoyl-CoA isomerase: fadB.
11. Acetoacetyl-CoA <=> Acetyl-CoA. 2 Acetyl-CoA <=> CoA + Acetoacetyl-CoA (R00238, EC 2.3.1.16, 2.3.1.9). Catalysed by acetyl-CoA C-acetyltransferase: fadA_1 (NCTC10937_01853), thlA_1 (NCTC10937_02800), thlA_2 (NCTC10937_04504), fadI (NCTC10937_04740); acetyl-CoA acyltransferase: fadA_2 (NCTC10937_01945).

Reaction sequence 3:
1. Oxaloacetate + Propanoyl-CoA <=> 2-Methylcitrate. 2-Methylcitrate + CoA <=> Propanoyl-CoA + Oxaloacetate + H2O (R00931, EC 2.3.3.5). Catalysed by 2-methylcitrate synthase: prpC (NCTC10937_02039).
2. 2-Methylcitrate <=> 2-Methyl-trans-aconitate. 2-Methylcitrate <=> 2-Methyl-trans-aconitate + H2O (R11263, EC 4.2.1.117). Catalysed by 2-methylcitrate dehydratase (2-methyl-trans-aconitate forming): acnD_1 (NCTC10937_02040).
3. 2-Methyl-trans-aconitate <=> (Z)-But-2-ene-1,2,3-tricarboxylate (R11264, EC 5.3.3.-). Catalysed by 2-methylaconitate isomerase: prpF (NCTC10937_02041).
4. (Z)-But-2-ene-1,2,3-tricarboxylate <=> (2S,3R)-3-Hydroxybutane-1,2,3-tricarboxylate. (2S,3R)-3-Hydroxybutane-1,2,3-tricarboxylate <=> (Z)-But-2-ene-1,2,3-tricarboxylate + H2O (R04425, EC 4.2.1.99). Catalysed by aconitate hydratase 2 / 2-methylisocitrate dehydratase: acnB (NCTC10937_03643); aconitate hydratase A / 2-methylisocitrate dehydratase: acn (NCTC10937_03060), acnA (NCTC10937_03699).
5. (2S,3R)-3-Hydroxybutane-1,2,3-tricarboxylate <=> Succinate. (2S,3R)-3-Hydroxybutane-1,2,3-tricarboxylate <=> Pyruvate + Succinate (R00409, EC 4.1.3.30). Catalysed by isocitrate/methylisocitrate lyase: aceA (NCTC10937_03532); methylisocitrate lyase: prpB (NCTC10937_02038).
6. Succinate <=> Fumarate. Quinone + Succinate <=> Hydroquinone + Fumarate (R02164, EC 1.3.5.1). Catalysed by succinate dehydrogenase flavoprotein subunit: sdhA (NCTC10937_03293); succinate dehydrogenase iron-sulfur subunit: sdhB (NCTC10937_03292); succinate dehydrogenase cytochrome b subunit: sdhC (NCTC10937_03295); succinate dehydrogenase membrane anchor subunit: sdhD (NCTC10937_03294).
7. Fumarate <=> (S)-Malate. (S)-Malate <=> Fumarate + H2O (R01082, EC 4.2.1.2). Catalysed by fumarate hydratase, class I: fumA (NCTC10937_01234); fumarate hydratase, class II: fumC (NCTC10937_01014), fumC-1 (NCTC10937_04002).
8. (S)-Malate <=> Oxaloacetate. (S)-Malate + Quinone <=> Oxaloacetate + Hydroquinone (R00361, EC 1.1.5.4). Catalysed by malate dehydrogenase (quinone): mqo1 (NCTC10937_02390), mqo (NCTC10937_04371).

Reaction sequence 4:
1. beta-D-Glucose 6-phosphate <=> D-Glucono-1,5-lactone 6-phosphate. Reaction R02736 (zwf_1, zwf_2), as in step 1 of reaction sequence 1.
2. D-Glucono-1,5-lactone 6-phosphate <=> 6-Phospho-D-gluconate. Reaction R02035 (pgl_1, pggL, pgl_2, NCTC10937_03059), as in step 2 of reaction sequence 1.
3. 6-Phospho-D-gluconate <=> 2-Dehydro-3-deoxy-6-phospho-D-gluconate. 6-Phospho-D-gluconate <=> 2-Dehydro-3-deoxy-6-phospho-D-gluconate + H2O (R02036, EC 4.2.1.12). Catalysed by phosphogluconate dehydratase: ilvD_1 (NCTC10937_01160).
4. 2-Dehydro-3-deoxy-6-phospho-D-gluconate <=> D-Glyceraldehyde 3-phosphate + Pyruvate (R05605, EC 4.1.2.14). Catalysed by 2-dehydro-3-deoxyphosphogluconate aldolase / (4S)-4-hydroxy-2-oxoglutarate aldolase: eda (NCTC10937_01175).

Reaction sequence 5:
1. Sulfate <=> Adenylyl sulfate. ATP + Sulfate <=> Diphosphate + Adenylyl sulfate (R00529, EC 2.7.7.4). Catalysed by bifunctional enzyme CysN/CysC: cysNC (NCTC10937_01044); sulfate adenylyltransferase subunit 2: cysD (NCTC10937_01042).
2. Adenylyl sulfate <=> 3'-Phosphoadenylyl sulfate. ATP + Adenylyl sulfate <=> ADP + 3'-Phosphoadenylyl sulfate (R00509, EC 2.7.1.25). Catalysed by bifunctional enzyme CysN/CysC: cysNC.
3. 3'-Phosphoadenylyl sulfate <=> Sulfite. Thioredoxin + 3'-Phosphoadenylyl sulfate <=> Thioredoxin disulfide + Sulfite + Adenosine 3',5'-bisphosphate (R02021, EC 1.8.4.8). Catalysed by phosphoadenosine phosphosulfate reductase: cysH (NCTC10937_02261).
4. Sulfite <=> Hydrogen sulfide. Hydrogen sulfide + 3 NADP+ + 3 H2O <=> Sulfite + 3 NADPH + 3 H+ (R00858, EC 1.8.1.2). Catalysed by sulfite reductase (NADPH) flavoprotein alpha-component: narB (NCTC10937_04410), cysJ (NCTC10937_04591); sulfite reductase (NADPH) hemoprotein beta-component: sir_2 (NCTC10937_02482).

Reaction sequence 6:
1. Catechol <=> cis,cis-Muconate. Catechol + Oxygen <=> cis,cis-Muconate (R00817, EC 1.13.11.1). Catalysed by catechol 1,2-dioxygenase: catA (NCTC10937_02989).
2. cis,cis-Muconate <=> (S)-5-Oxo-2,5-dihydrofuran-2-acetate (R06989, EC 5.5.1.1). Catalysed by muconate cycloisomerase: catB (NCTC10937_02987).
3. (S)-5-Oxo-2,5-dihydrofuran-2-acetate <=> 2-Oxo-2,3-dihydrofuran-5-acetate (R06990, EC 5.3.3.4). Catalysed by muconolactone D-isomerase: catC (NCTC10937_02988).
4. 2-Oxo-2,3-dihydrofuran-5-acetate <=> 3-Oxoadipate. 2-Oxo-2,3-dihydrofuran-5-acetate + H2O <=> 3-Oxoadipate (R02991, EC 3.1.1.24). Catalysed by 3-oxoadipate enol-lactonase: pcaD (NCTC10937_02990), catD_1 (NCTC10937_03372), catD1 (NCTC10937_04141).

Reaction sequence 7 (genes listed for only part of it):
1. CO2 + D-Ribulose 1,5-bisphosphate <=> 3-Phospho-D-glycerate. Reaction R00024. No gene is listed for this step.
2. 3-Phospho-D-glycerate <=> 3-Phospho-D-glyceroyl phosphate. ATP + 3-Phospho-D-glycerate <=> ADP + 3-Phospho-D-glyceroyl phosphate (R01512, EC 2.7.2.3). Catalysed by phosphoglycerate kinase: pgk (NCTC10937_00405).
3. 3-Phospho-D-glyceroyl phosphate <=> D-Glyceraldehyde 3-phosphate. D-Glyceraldehyde 3-phosphate + Orthophosphate + NAD+ <=> 3-Phospho-D-glyceroyl phosphate + NADH + H+ (R01061, EC 1.2.1.12). Catalysed by glyceraldehyde 3-phosphate dehydrogenase (phosphorylating): gapA (NCTC10937_01159), gap (NCTC10937_01958).
4. D-Glyceraldehyde 3-phosphate <=> Glycerone phosphate (R01015, EC 5.3.1.1). Catalysed by triosephosphate isomerase (TIM): tpiA (NCTC10937_04518).
5. D-Glyceraldehyde 3-phosphate + Glycerone phosphate <=> D-Fructose 1,6-bisphosphate. D-Fructose 1,6-bisphosphate <=> Glycerone phosphate + D-Glyceraldehyde 3-phosphate (R01068, EC 4.1.2.13). Catalysed by fructose-bisphosphate aldolase, class II: fda (NCTC10937_00409).
6. D-Fructose 1,6-bisphosphate <=> D-Fructose 6-phosphate. D-Fructose 1,6-bisphosphate + H2O <=> D-Fructose 6-phosphate + Orthophosphate (R00762, EC 3.1.3.11). Catalysed by fructose-1,6-bisphosphatase I: fbp_1 (NCTC10937_00512).
7. D-Fructose 6-phosphate + D-Glyceraldehyde 3-phosphate <=> D-Erythrose 4-phosphate + D-Xylulose 5-phosphate. Reaction R01067 (tktA, tktB, dxs_1, tkt_1), as in step 8 of reaction sequence 1.
8. D-Erythrose 4-phosphate + Glycerone phosphate <=> Sedoheptulose 1,7-bisphosphate. Sedoheptulose 1,7-bisphosphate <=> Glycerone phosphate + D-Erythrose 4-phosphate (R01829, EC 4.1.2.13). Catalysed by fructose-bisphosphate aldolase, class II: fda.
9. From the product of step 7: D-Erythrose 4-phosphate + D-Fructose 6-phosphate <=> Sedoheptulose 7-phosphate + D-Glyceraldehyde 3-phosphate. Reaction R08575 (tal), as in step 7 of reaction sequence 1.
10. From the product of step 8: Sedoheptulose 1,7-bisphosphate <=> Sedoheptulose 7-phosphate. Reaction R01845. No gene is listed for this step.
11. Sedoheptulose 7-phosphate + D-Glyceraldehyde 3-phosphate <=> D-Ribose 5-phosphate + D-Xylulose 5-phosphate. Reaction R01641 (tktA, tktB, dxs_1, tkt_1), as in step 6 of reaction sequence 1.
12. D-Ribose 5-phosphate <=> D-Ribulose 5-phosphate. Reaction R01056 (rpiA), as in step 5 of reaction sequence 1.
13. From the product of step 11: D-Xylulose 5-phosphate <=> D-Ribulose 5-phosphate. Reaction R01529 (rpe), as in step 4 of reaction sequence 1.
14. D-Ribulose 5-phosphate <=> D-Ribulose 1,5-bisphosphate. Reaction R01523. No gene is listed for this step.

Reaction sequence 8 (genes listed for only part of it):
1. Acetyl-CoA <=> Pyruvate. Reaction R01196 or R10866. No gene is listed for this step.
2. Pyruvate <=> Phosphoenolpyruvate. ATP + Pyruvate + H2O <=> AMP + Phosphoenolpyruvate + Orthophosphate (R00199, EC 2.7.9.2). Catalysed by pyruvate, water dikinase: ppsA (NCTC10937_02043).
3. Phosphoenolpyruvate <=> Oxaloacetate. Orthophosphate + Oxaloacetate <=> H2O + Phosphoenolpyruvate + CO2 (R00345, EC 4.1.1.31). Catalysed by phosphoenolpyruvate carboxylase: ppc (NCTC10937_01440).
- Alternative to steps 2-3: Pyruvate <=> Oxaloacetate. ATP + Pyruvate + HCO3- <=> ADP + Orthophosphate + Oxaloacetate (R00344, EC 6.4.1.1). Catalysed by pyruvate carboxylase subunit A: cfiB (NCTC10937_05221); pyruvate carboxylase subunit B: cfiA (NCTC10937_05220).
4. Oxaloacetate <=> (S)-Malate. Reaction R00342. No gene is listed for this step.
5. (S)-Malate <=> Fumarate. Reaction R01082 (fumA, fumC, fumC-1), as in step 7 of reaction sequence 3.
6. Fumarate <=> Succinate. Reaction R02164 (sdhA, sdhB, sdhC, sdhD), as in step 6 of reaction sequence 3.
7. Succinate <=> Succinyl-CoA. ATP + Succinate + CoA <=> ADP + Orthophosphate + Succinyl-CoA (R00405, EC 6.2.1.5). Catalysed by succinyl-CoA synthetase alpha subunit: sucD (NCTC10937_03285); succinyl-CoA synthetase beta subunit: sucC (NCTC10937_03286).
8. Succinyl-CoA <=> 2-Oxoglutarate. Reaction R01197. No gene is listed for this step.
9. 2-Oxoglutarate <=> Isocitrate. Isocitrate + NADP+ <=> 2-Oxoglutarate + CO2 + NADPH + H+ (R00267, EC 1.1.1.42). Catalysed by isocitrate dehydrogenase: icd (NCTC10937_03524).
10. Isocitrate <=> cis-Aconitate. Isocitrate <=> cis-Aconitate + H2O (R01900, EC 4.2.1.3). Catalysed by aconitate hydratase 2 / 2-methylisocitrate dehydratase: acnB; aconitate hydratase A / 2-methylisocitrate dehydratase: acn, acnA.
11. cis-Aconitate <=> Citrate. Citrate <=> cis-Aconitate + H2O (R01325, EC 4.2.1.3). Catalysed by aconitate hydratase 2 / 2-methylisocitrate dehydratase: acnB; aconitate hydratase A / 2-methylisocitrate dehydratase: acn, acnA.
12. Citrate <=> (3S)-Citryl-CoA. Reaction R01322. No gene is listed for this step.
13. (3S)-Citryl-CoA <=> Oxaloacetate + Acetyl-CoA. Reaction R00354. No gene is listed for this step.

Reaction sequence 9 (genes listed for only part of it):
1. L-Aspartate <=> 4-Phospho-L-aspartate. ATP + L-Aspartate <=> ADP + 4-Phospho-L-aspartate (R00480, EC 2.7.2.4). Catalysed by aspartate kinase: lysC (NCTC10937_03861).
2. 4-Phospho-L-aspartate <=> L-Aspartate 4-semialdehyde. L-Aspartate 4-semialdehyde + Orthophosphate + NADP+ <=> 4-Phospho-L-aspartate + NADPH + H+ (R02291, EC 1.2.1.11). Catalysed by aspartate-semialdehyde dehydrogenase: asd (NCTC10937_03316).
3. L-Aspartate 4-semialdehyde <=> L-2,4-Diaminobutanoate. L-Glutamate + L-Aspartate 4-semialdehyde <=> 2-Oxoglutarate + L-2,4-Diaminobutanoate (R06977, EC 2.6.1.76). Catalysed by diaminobutyrate-2-oxoglutarate transaminase: dat (NCTC10937_03965).
4. L-2,4-Diaminobutanoate <=> N(gamma)-Acetyldiaminobutyrate. Reaction R06978. No gene is listed for this step.
5. N(gamma)-Acetyldiaminobutyrate <=> Ectoine. Reaction R06979. No gene is listed for this step.

Further reactions:
- Acetyl-CoA <=> Malonyl-CoA. ATP + Acetyl-CoA + HCO3- <=> ADP + Orthophosphate + Malonyl-CoA (R00742, EC 6.4.1.2). Catalysed by acetyl-CoA carboxylase, biotin carboxylase subunit: accC_2 (NCTC10937_00845), accC_3 (NCTC10937_03245); acetyl-CoA carboxylase carboxyl transferase subunit alpha: accA (NCTC10937_01483); acetyl-CoA carboxylase carboxyl transferase subunit beta: accD_1 (NCTC10937_01726); acetyl-CoA carboxylase biotin carboxyl carrier protein: accB_1 (NCTC10937_00846), accB_2 (NCTC10937_03244); acetyl-CoA/propionyl-CoA/long-chain acyl-CoA carboxylase, biotin carboxylase, biotin carboxyl carrier protein: accC_1 (NCTC10937_00265).
- 3-Hydroxypropionyl-CoA <=> Propenoyl-CoA. 3-Hydroxypropionyl-CoA <=> Propenoyl-CoA + H2O (R03045, EC 4.2.1.17). Catalysed by enoyl-CoA hydratase: echA8_2; 3-hydroxyacyl-CoA dehydrogenase / enoyl-CoA hydratase / 3-hydroxybutyryl-CoA epimerase: fadJ; 3-hydroxyacyl-CoA dehydrogenase / enoyl-CoA hydratase / 3-hydroxybutyryl-CoA epimerase / enoyl-CoA isomerase: fadB.
- Propenoyl-CoA <=> Propanoyl-CoA. Propanoyl-CoA + NADP+ <=> Propenoyl-CoA + NADPH + H+ (R00919, EC 1.3.1.-). Catalysed by acrylyl-CoA reductase (NADPH): yhdH (NCTC10937_02724).
- Propanoyl-CoA <=> (S)-Methylmalonyl-CoA. ATP + Propanoyl-CoA + HCO3- <=> ADP + Orthophosphate + (S)-Methylmalonyl-CoA (R01859, EC 6.4.1.3). Catalysed by acetyl-CoA/propionyl-CoA/long-chain acyl-CoA carboxylase, biotin carboxylase, biotin carboxyl carrier protein: accC_1.
- Acetoacetyl-CoA <=> (R)-3-Hydroxybutanoyl-CoA. (R)-3-Hydroxybutanoyl-CoA + NADP+ <=> Acetoacetyl-CoA + NADPH + H+ (R01977, EC 1.1.1.36). Catalysed by acetoacetyl-CoA reductase: phaB (NCTC10937_03067).
- (R)-3-Hydroxybutanoyl-CoA <=> Crotonoyl-CoA. (R)-3-Hydroxybutanoyl-CoA <=> Crotonoyl-CoA + H2O (R03027, EC 4.2.1.55). Catalysed by 3-hydroxybutyryl-CoA dehydratase: phaJ (NCTC10937_04160).
- Oxaloacetate + Acetyl-CoA <=> Citrate. Citrate + CoA <=> Acetyl-CoA + H2O + Oxaloacetate (R00351, EC 2.3.3.1, 2.3.3.5). Catalysed by citrate synthase: gltA (NCTC10937_03296); 2-methylcitrate synthase: prpC.
- Isocitrate <=> Oxalosuccinate. Isocitrate + NADP+ <=> Oxalosuccinate + NADPH + H+ (R01899, EC 1.1.1.42). Catalysed by isocitrate dehydrogenase: icd.
- Oxalosuccinate <=> 2-Oxoglutarate. Oxalosuccinate <=> 2-Oxoglutarate + CO2 (R00268, EC 1.1.1.42). Catalysed by isocitrate dehydrogenase: icd.
- 2-Oxoglutarate <=> L-Glutamate. L-Glutamate + NADP+ + H2O <=> 2-Oxoglutarate + Ammonia + NADPH + H+ (R00248, EC 1.4.1.13). Catalysed by glutamate synthase (NADPH) large chain: gltB_1 (NCTC10937_00612); glutamate synthase (NADPH) small chain: gltD (NCTC10937_00613).
- Delta1-Piperideine-2-carboxylate <=> L-Pipecolate. L-Pipecolate + NADP+ <=> Delta1-Piperideine-2-carboxylate + NADPH + H+ (R02203, EC 1.5.1.21). Catalysed by delta1-piperideine-2-carboxylate reductase: ybiC (NCTC10937_02096).
- L-Pipecolate <=> (S)-2,3,4,5-Tetrahydropyridine-2-carboxylate. (S)-2,3,4,5-Tetrahydropyridine-2-carboxylate <=> L-Pipecolate (R08414). Catalysed by L-pipecolate oxidase: puuB_5 (NCTC10937_04567).
- L-2-Aminoadipate 6-semialdehyde <=> L-2-Aminoadipate (R13037). Catalysed by L-aminoadipate-semialdehyde dehydrogenase: gabD2 (NCTC10937_00784).
- L-2-Aminoadipate <=> 2-Oxoadipate. L-2-Aminoadipate + 2-Oxoglutarate <=> 2-Oxoadipate + L-Glutamate (R01939, EC 2.6.1.39). Catalysed by 2-aminoadipate transaminase: gabT_1 (NCTC10937_04564).
- 2-Oxoadipate <=> (R)-2-Hydroxyglutarate. 2-Oxoadipate + Oxygen <=> (R)-2-Hydroxyglutarate + CO2 (R13011, EC 1.13.11.93). Catalysed by 2-oxoadipate dioxygenase/decarboxylase: NCTC10937_04565.
- Glycine <=> L-Serine. 5,10-Methylenetetrahydrofolate + Glycine + H2O <=> Tetrahydrofolate + L-Serine (R00945, EC 2.1.2.1). Catalysed by glycine hydroxymethyltransferase: glyA2 (NCTC10937_00530), glyA (NCTC10937_00922).
- Hydroxypyruvate <=> D-Glycerate. D-Glycerate + NAD+ <=> Hydroxypyruvate + NADH + H+ (R01388, EC 1.1.1.29, 1.1.1.81). Catalysed by glycerate dehydrogenase: hprA (NCTC10937_04358); glyoxylate/hydroxypyruvate/2-ketogluconate reductase: ghrB_2 (NCTC10937_04307); glyoxylate/hydroxypyruvate reductase: ghrA_2 (NCTC10937_02677), ghrA_4 (NCTC10937_04612).
- D-Glycerate <=> 2-Phospho-D-glycerate. D-Glycerate + ATP <=> 2-Phospho-D-glycerate + ADP (R08572, EC 2.7.1.165). Catalysed by glycerate 2-kinase: glxK (NCTC10937_02201).
- 2-Phospho-D-glycerate <=> Phosphoenolpyruvate. 2-Phospho-D-glycerate <=> Phosphoenolpyruvate + H2O (R00658, EC 4.2.1.11). Catalysed by enolase 1/2/3: eno (NCTC10937_00154), eno-1 (NCTC10937_01487).
- 5-Carboxy-2-pentenoyl-CoA <=> (3S)-3-Hydroxyadipyl-CoA. 5-Carboxy-2-pentenoyl-CoA + H2O <=> (3S)-3-Hydroxyadipyl-CoA (R06942, EC 4.2.1.17). Catalysed by enoyl-CoA hydratase: echA8_2; 3-hydroxyacyl-CoA dehydrogenase / enoyl-CoA hydratase / 3-hydroxybutyryl-CoA epimerase: fadJ; 3-hydroxyacyl-CoA dehydrogenase / enoyl-CoA hydratase / 3-hydroxybutyryl-CoA epimerase / enoyl-CoA isomerase: fadB.
- (3S)-3-Hydroxyadipyl-CoA <=> 3-Oxoadipyl-CoA. (3S)-3-Hydroxyadipyl-CoA + NAD+ <=> 3-Oxoadipyl-CoA + NADH + H+ (R06941, EC 1.1.1.35). Catalysed by 3-hydroxyacyl-CoA dehydrogenase / enoyl-CoA hydratase / 3-hydroxybutyryl-CoA epimerase: fadJ; 3-hydroxyacyl-CoA dehydrogenase / enoyl-CoA hydratase / 3-hydroxybutyryl-CoA epimerase / enoyl-CoA isomerase: fadB.
- 3-Oxoadipyl-CoA <=> Succinyl-CoA. Succinyl-CoA + Acetyl-CoA <=> CoA + 3-Oxoadipyl-CoA (R00829, EC 2.3.1.16, 2.3.1.174). Catalysed by acetyl-CoA acyltransferase: fadA_2; 3-oxoadipyl-CoA thiolase: pcaF (NCTC10937_01259).
- Acetyl phosphate <=> Acetyl-CoA. Acetyl-CoA + Orthophosphate <=> CoA + Acetyl phosphate (R00230, EC 2.3.1.8). Catalysed by phosphate acetyltransferase: pta (NCTC10937_04349).
- Acetate <=> Acetyl-CoA. ATP + Acetate + CoA <=> AMP + Diphosphate + Acetyl-CoA (R00235, EC 6.2.1.1). Catalysed by acetyl-CoA synthetase: acs (NCTC10937_03879), acsA (NCTC10937_04502).
- 10-Formyltetrahydrofolate <=> 5,10-Methenyltetrahydrofolate. 5,10-Methenyltetrahydrofolate + H2O <=> 10-Formyltetrahydrofolate + H+ (R01655, EC 3.5.4.9). Catalysed by methylenetetrahydrofolate dehydrogenase (NADP+) / methenyltetrahydrofolate cyclohydrolase: folD_1 (NCTC10937_03451), folD (NCTC10937_03680).
- 5,10-Methenyltetrahydrofolate <=> 5,10-Methylenetetrahydrofolate. 5,10-Methylenetetrahydrofolate + NADP+ <=> 5,10-Methenyltetrahydrofolate + NADPH (R01220, EC 1.5.1.5). Catalysed by methylenetetrahydrofolate dehydrogenase (NADP+) / methenyltetrahydrofolate cyclohydrolase: folD_1, folD.
- 5,10-Methylenetetrahydrofolate <=> 5-Methyltetrahydrofolate. 5-Methyltetrahydrofolate + NAD+ <=> 5,10-Methylenetetrahydrofolate + NADH + H+ (R07168, EC 1.5.1.54). Catalysed by methylenetetrahydrofolate reductase (NADH): metF (NCTC10937_00343).
- 5-Aminopentanal <=> 5-Aminopentanoate. 5-Aminopentanal + NAD+ + H2O <=> 5-Aminopentanoate + NADH + H+ (R12215, EC 1.2.1.19). Catalysed by aminobutyraldehyde dehydrogenase: prr (NCTC10937_01417).
- D-Galactonate <=> 2-Dehydro-3-deoxy-D-galactonate. D-Galactonate <=> 2-Dehydro-3-deoxy-D-galactonate + H2O (R03033, EC 4.2.1.6). Catalysed by galactonate dehydratase: dgoD (NCTC10937_03311).
- 2-Dehydro-3-deoxy-D-gluconate <=> 2-Dehydro-3-deoxy-6-phospho-D-gluconate. ATP + 2-Dehydro-3-deoxy-D-gluconate <=> ADP + 2-Dehydro-3-deoxy-6-phospho-D-gluconate (R01541, EC 2.7.1.45). Catalysed by 2-dehydro-3-deoxygluconokinase: ydjH_2 (NCTC10937_02780).
- 3-Oxopropanoate <=> Acetyl-CoA. 3-Oxopropanoate + CoA + NAD+ <=> Acetyl-CoA + CO2 + NADH + H+ (R00705, EC 1.2.1.18, 1.2.1.27). Catalysed by malonate-semialdehyde dehydrogenase (acetylating) / methylmalonate-semialdehyde dehydrogenase: mmsA_1 (NCTC10937_04624), mmsA_2 (NCTC10937_04714).
- 3-Oxopropanoate <=> Acetyl-CoA. 3-Oxopropanoate + CoA + NADP+ <=> Acetyl-CoA + CO2 + NADPH + H+ (R00706, EC 1.2.1.18). Catalysed by malonate-semialdehyde dehydrogenase (acetylating) / methylmalonate-semialdehyde dehydrogenase: mmsA_1, mmsA_2.
- Oxaloacetate <=> Phosphoenolpyruvate. ATP + Oxaloacetate <=> ADP + Phosphoenolpyruvate + CO2 (R00341, EC 4.1.1.49). Catalysed by phosphoenolpyruvate carboxykinase (ATP): pckA_1 (NCTC10937_00235).
- (S)-Malate <=> Pyruvate + CO2. (S)-Malate + NADP+ <=> Pyruvate + CO2 + NADPH + H+ (R00216, EC 1.1.1.40). Catalysed by malate dehydrogenase (oxaloacetate-decarboxylating)(NADP+): maeB (NCTC10937_00602).
- 3-(Methylthio)propanoyl-CoA <=> 3-(Methylthio)acryloyl-CoA. 3-(Methylthio)propanoyl-CoA + Acceptor <=> 3-(Methylthio)acryloyl-CoA + Reduced acceptor (R11130, EC 1.3.99.41). Catalysed by 3-(methylsulfanyl)propanoyl-CoA dehydrogenase: NCTC10937_00567, NCTC10937_00569.
- Nitrite <=> Ammonia. Ammonia + 3 NAD+ + 2 H2O <=> Nitrite + 3 NADH + 3 H+ (R00787, EC 1.7.1.15). Catalysed by nitrite reductase (NADH) large subunit: nirB (NCTC10937_04408); nitrite reductase (NADH) small subunit: nirD (NCTC10937_04407).
- Acetaldehyde <=> Acetate. Acetaldehyde + NAD+ + H2O <=> Acetate + NADH + H+ (R00710, EC 1.2.1.3). Catalysed by aldehyde dehydrogenase (NAD+): NCTC10937_01746, puuC3 (NCTC10937_02751), gbsA (NCTC10937_04418).
- Acetaldehyde <=> Acetate. Acetaldehyde + NADP+ + H2O <=> Acetate + NADPH + H+ (R00711, EC 1.2.1.-). Catalysed by aldehyde dehydrogenase: aldB (NCTC10937_04802).
- Glycolate <=> Glyoxylate. Glycolate + NADP+ <=> Glyoxylate + NADPH + H+ (R00465, EC 1.1.1.79). Catalysed by glyoxylate/hydroxypyruvate/2-ketogluconate reductase: ghrB_2; glyoxylate/hydroxypyruvate reductase: ghrA_2, ghrA_4.
- Glycolate <=> Glyoxylate. Glycolate + Oxygen <=> Glyoxylate + Hydrogen peroxide (R00475, EC 1.1.3.15). Catalysed by glycolate dehydrogenase FAD-linked subunit: NCTC10937_01906; glycolate dehydrogenase FAD-binding subunit: glcE (NCTC10937_01905); glycolate dehydrogenase iron-sulfur subunit: lutA (NCTC10937_01904).
- Glycolate <=> Glyoxylate. Glycolate + Acceptor <=> Glyoxylate + Reduced acceptor (R00476, EC 1.1.99.14). Catalysed by glycolate dehydrogenase FAD-linked subunit: NCTC10937_01906; glycolate dehydrogenase FAD-binding subunit: glcE; glycolate dehydrogenase iron-sulfur subunit: lutA.
- Glycolate <=> Glyoxylate. Glycolate + NAD+ <=> Glyoxylate + NADH + H+ (R00717, EC 1.1.1.29). Catalysed by glycerate dehydrogenase: hprA.
- Succinate <=> Succinyl-CoA. Succinyl-CoA + Acetate <=> Acetyl-CoA + Succinate (R10343, EC 2.8.3.18). Catalysed by succinyl-CoA:acetate CoA-transferase: scpC (NCTC10937_05170).
- Fumarate + Acetoacetate <=> 4-Fumarylacetoacetate. Acetoacetate + Fumarate <=> 4-Fumarylacetoacetate + H2O (R01364, EC 3.7.1.2). Catalysed by fumarylacetoacetase: fahA (NCTC10937_01911).
- (S)-Malate <=> Glyoxylate. (S)-Malate + CoA <=> Acetyl-CoA + H2O + Glyoxylate (R00472, EC 2.3.3.9). Catalysed by malate synthase: glcB (NCTC10937_00546).
- Pyruvate <=> Phosphoenolpyruvate. ATP + Pyruvate <=> ADP + Phosphoenolpyruvate (R00200, EC 2.7.1.40). Catalysed by pyruvate kinase: pykA (NCTC10937_01237), pyk (NCTC10937_02399).
- Phosphonoacetate <=> Acetate. Phosphonoacetate + H2O <=> Acetate + Orthophosphate (R00318, EC 3.11.1.2). Catalysed by phosphonoacetate hydrolase: phnA (NCTC10937_03430).
- Pyruvate <=> Acetyl-CoA. Pyruvate + CoA + NAD+ <=> Acetyl-CoA + CO2 + NADH + H+ (R00209, EC 1.2.1.104). Catalysed by pyruvate dehydrogenase E1 component: aceE (NCTC10937_00689); dihydrolipoyl dehydrogenase: lpdG (NCTC10937_03288), lpd3 (NCTC10937_05253); pyruvate dehydrogenase E2 component (dihydrolipoyllysine-residue acetyltransferase): aceF (NCTC10937_00688).
- Succinate semialdehyde <=> Succinate. Succinate semialdehyde + NAD+ + H2O <=> Succinate + NADH + H+ (R00713, EC 1.2.1.16, 1.2.1.24). Catalysed by succinate-semialdehyde dehydrogenase / glutarate-semialdehyde dehydrogenase: gabD_1, gabD_2; succinate-semialdehyde dehydrogenase: sad (NCTC10937_02714).
- Succinate semialdehyde <=> Succinate. Succinate semialdehyde + NADP+ + H2O <=> Succinate + NADPH + H+ (R00714, EC 1.2.1.16, 1.2.1.79). Catalysed by succinate-semialdehyde dehydrogenase / glutarate-semialdehyde dehydrogenase: gabD_1, gabD_2; succinate-semialdehyde dehydrogenase: sad.
- 4-Methylcatechol <=> 3-Methyl-cis,cis-hexadienedioate. 4-Methylcatechol + Oxygen <=> 3-Methyl-cis,cis-hexadienedioate (R05299, EC 1.13.11.1). Catalysed by catechol 1,2-dioxygenase: catA.
- 3-Methyl-cis,cis-hexadienedioate <=> 3-Methylmuconolactone (R09229, EC 5.5.1.1). Catalysed by muconate cycloisomerase: catB.
- L-Glutamate <=> L-Glutamine. 2 L-Glutamate + NADP+ <=> L-Glutamine + 2-Oxoglutarate + NADPH + H+ (R00114, EC 1.4.1.13). Catalysed by glutamate synthase (NADPH) large chain: gltB_1; glutamate synthase (NADPH) small chain: gltD.
- L-Glutamate <=> 2-Oxoglutarate. L-Glutamate + NAD+ + H2O <=> 2-Oxoglutarate + Ammonia + NADH + H+ (R00243, EC 1.4.1.2). Catalysed by glutamate dehydrogenase: gdhB (NCTC10937_01798).
- 2-Oxoglutarate <=> Succinyl-CoA. 2-Oxoglutarate + CoA + NAD+ <=> Succinyl-CoA + CO2 + NADH + H+ (R08549, EC 1.2.1.105). Catalysed by 2-oxoglutarate dehydrogenase E1 component: sucA (NCTC10937_03290); dihydrolipoyl dehydrogenase: lpdG, lpd3; 2-oxoglutarate dehydrogenase E2 component (dihydrolipoamide succinyltransferase): sucB (NCTC10937_03289).
- 4-Aminobutanoate <=> Succinate semialdehyde. 4-Aminobutanoate + 2-Oxoglutarate <=> Succinate semialdehyde + L-Glutamate (R01648, EC 2.6.1.19). Catalysed by 5-aminovalerate/4-aminobutyrate aminotransferase: gabT_2.
- L-Glutamate <=> L-Glutamyl-tRNA(Glu). tRNA(Glu) + L-Glutamate + ATP <=> L-Glutamyl-tRNA(Glu) + Diphosphate + AMP (R05578, EC 6.1.1.17). Catalysed by glutamyl-tRNA synthetase: gltX (NCTC10937_03330).
- L-Glutamyl-tRNA(Glu) <=> (S)-4-Amino-5-oxopentanoate. L-Glutamyl-tRNA(Glu) + NADPH + H+ <=> (S)-4-Amino-5-oxopentanoate + tRNA(Glu) + NADP+ (R04109, EC 1.2.1.70). Catalysed by glutamyl-tRNA reductase: hemA (NCTC10937_04396).
- (S)-4-Amino-5-oxopentanoate <=> 5-Aminolevulinate. 5-Aminolevulinate <=> (S)-4-Amino-5-oxopentanoate (R02272, EC 5.4.3.8). Catalysed by glutamate-1-semialdehyde 2,1-aminomutase: hemL_1 (NCTC10937_01744), hemL_2 (NCTC10937_04764).

This pathway is Microbial metabolism in diverse environments - Paucimonas lemoignei.
KEGG pathway plg01120
Class: Pathway map
